One subsystem of model (SysBioChalmers/EnzymeConstrained_humanModels), a genome-scale metabolic model of Homo sapiens: 6 reactions.

reaction | equation | compartment | EC | gene rule | PMID
HMR_9725 | NADP+ [cytosol] + NADPH [nucleus] ⇌ NADP+ [nucleus] + NADPH [cytosol] | several | - | - | -
vitaminA | 11-cis-retinol [cytosol] + 18-hydroxy-all-trans-retinoate [cytosol] + 18-hydroxy-all-trans-retinoate [endoplasmic reticulum] + 4-hydroxyvitamin A1 [cytosol] + 4-hydroxyvitamin A1 [endoplasmic reticulum] + 4-OH-13-cis-retinal [cytosol] + 4-OH-13-cis-retinal [endoplasmic reticulum] + 4-OH-retinal [cytosol] + 4-OH-retinal [endoplasmic reticulum] + 4-oxo-13-cis-retinoate [endoplasmic reticulum] + 4-oxo-9-cis-retinal [cytosol] + 4-oxo-9-cis-retinal [endoplasmic reticulum] + 4-oxo-9-cis-retinoyl-beta-glucuronide [cytosol] + 4-oxo-9-cis-retinoyl-beta-glucuronide [endoplasmic reticulum] + 4-oxo-all-trans-retinoate [cytosol] + 4-oxo-all-trans-retinoate [endoplasmic reticulum] + 4-oxoretinol [cytosol] + 5,8-epoxy-13-cis-retinoate [cytosol] + 9-cis-retinol [cytosol] + N-retinylidene-N-retinylethanolamine [cytosol] → vitamin A derivatives [cytosol] | several | - | - | -
cofactors_vitamins | [protein]-N6-(lipoyl)lysine [cytosol] + biotin [cytosol] + CoA [cytosol] + cobamide-coenzyme [mitochondria] + cytochrome-C [mitochondria] + FADH2 [cytosol] + L-carnitine [cytosol] + NADH [cytosol] + NADPH [cytosol] + riboflavin [cytosol] + tetrahydrobiopterin [cytosol] + THF [cytosol] + ubiquinol [mitochondria] + 0.1 vitamin A derivatives [cytosol] + 0.1 vitamin D derivatives [cytosol] + 0.1 vitamin E derivatives [cytosol] → cofactors and vitamins [cytosol] | several | - | - | -
biomass_components | alanine [cytosol] + arginine [cytosol] + asparagine [cytosol] + aspartate [cytosol] + cholesterol [cytosol] + cholesterol-ester pool [endoplasmic reticulum] + CL pool [cytosol] + cysteine [cytosol] + DNA [nucleus] + DNA-5-methylcytosine [nucleus] + glutamate [cytosol] + glutamine [cytosol] + glycine [cytosol] + histidine [cytosol] + isoleucine [cytosol] + leucine [cytosol] + lipid droplet [cytosol] + lysine [cytosol] + methionine [cytosol] + phenylalanine [cytosol] + phosphatidate-LD-TAG pool [cytosol] + PI pool [cytosol] + proline [cytosol] + RNA [cytosol] + serine [cytosol] + SM pool [cytosol] + threonine [cytosol] + tryptophan [cytosol] + tyrosine [cytosol] + valine [cytosol] + glycogen [cytosol] + cofactors and vitamins [cytosol] → biomass [cytosol] | several | - | - | -
vitaminD | 24-oxo-1alpha,23,25-trihydroxyvitamin D3 [cytosol] + 24-oxo-1alpha,23,25-trihydroxyvitamin D3 [mitochondria] + 25-hydroxyvitamin D3-26,23-lactone [cytosol] + 25-hydroxyvitamin D3-26,23-lactone [mitochondria] → vitamin D derivatives [cytosol] | several | - | - | -
vitaminE | 3-carboxy-alpha-chromanol + gamma-CEHC-glucuronide → vitamin E derivatives | cytosol | - | - | -

Subsystem: Artificial reactions